AGORA2 Enterococcus faecalis C19315WT: Glycolysis/gluconeogenesis
Organism: Enterococcus faecalis C19315WT
30 reactions and 38 genes.

reaction | equation | compartment | EC | gene rule | PMID
6-phospho-beta-glucosidase | H2O + Salicin 6-phosphate => 2-(Hydroxymethyl)phenol + D-Glucose 6-phosphate | cytosol | 3.2.1.86 | Q9C_RS13180 or Q9C_RS05475 or Q9C_RS11540 or Q9C_RS16145 or Q9C_RS10150 or Q9C_RS05570 or Q9C_RS04430 or Q9C_RS10940 | -
alpha-D-Glucose 6-phosphate ketol-isomerase | D-Glucose 6-phosphate <=> beta-D-glucose 6-phosphate | cytosol | 5.3.1.9 | Q9C_RS10965 | -
beta-D-Glucose 6-phosphate ketol-isomerase | beta-D-glucose 6-phosphate <=> D-Fructose 6-phosphate | cytosol | 5.3.1.9 | Q9C_RS10965 | -
Phosphofructokinase | ATP + D-Fructose 6-phosphate => ADP + D-Fructose 1,6-bisphosphate + H+ | cytosol | 2.7.1.11 | 1151191.3.981_22.peg | -
Fructose-Bisphosphate Aldolase | D-Fructose 1,6-bisphosphate <=> Dihydroxyacetone phosphate + Glyceraldehyde 3-phosphate | cytosol | 4.1.2.13 | 1151191.3.1146_5.peg | -
Triose-Phosphate Isomerase | Dihydroxyacetone phosphate <=> Glyceraldehyde 3-phosphate | cytosol | 5.3.1.1 | 1151191.3.1994_45.peg | -
Glyceraldehyde-3-Phosphate Dehydrogenase | Glyceraldehyde 3-phosphate + NAD+ + phosphate <=> 3-Phospho-D-glyceroyl phosphate + H+ + NADH | cytosol | 1.2.1.12, 1.2.1.59 | - | -
Phosphoglycerate Kinase | 3-Phospho-D-glycerate + ATP <=> 3-Phospho-D-glyceroyl phosphate + ADP | cytosol | 2.7.2.3 | 1151191.3.1995_30.peg | -
Fructose-Bisphosphatase | D-Fructose 1,6-bisphosphate + H2O => D-Fructose 6-phosphate + phosphate | cytosol | 3.1.3.11 | 1151191.3.1393_9.peg | -
Glucose-6-Phosphate Isomerase | D-Glucose 6-phosphate <=> D-Fructose 6-phosphate | cytosol | 5.3.1.9 | 1151191.3.1379_27.peg | -
phosphoglucomutase | beta D-Glucose 1-phosphate <=> beta-D-glucose 6-phosphate | cytosol | 5.4.2.2 | Q9C_RS18360 or Q9C_RS08445 | -
Phosphoglucomutase | D-Glucose 1-phosphate <=> D-Glucose 6-phosphate | cytosol | 5.4.2.2, 5.4.2.5, 5.4.2.8 | - | -
Salicin 6 phosphate glucohydrolase | H2O + Salicin 6-phosphate => 2-(Hydroxymethyl)phenol + beta-D-glucose 6-phosphate | cytosol | 3.2.1.86 | Q9C_RS10150 or Q9C_RS16145 or Q9C_RS10940 or Q9C_RS04430 or Q9C_RS05570 or Q9C_RS13180 or Q9C_RS11540 or Q9C_RS05475 | -
Arbutin 6-phosphate glucohydrolase | Arbutin 6-phosphate + H2O => D-Glucose 6-phosphate + Hydroquinone | cytosol | 3.2.1.86 | Q9C_RS11540 or Q9C_RS05475 or Q9C_RS13180 or Q9C_RS10940 or Q9C_RS04430 or Q9C_RS05570 or Q9C_RS10150 or Q9C_RS16145 | -
Arbutin 6-phosphate glucohydrolase | Arbutin 6-phosphate + H2O => beta-D-glucose 6-phosphate + Hydroquinone | cytosol | 3.2.1.86 | Q9C_RS11540 or Q9C_RS05475 or Q9C_RS13180 or Q9C_RS04430 or Q9C_RS10940 or Q9C_RS05570 or Q9C_RS10150 or Q9C_RS16145 | -
Acetyl Coenzyme A Synthetase | Acetate + ATP + CoA => Acetyl-CoA + AMP + Diphosphate | cytosol | 6.2.1.1 | - | -
pyruvate dehydrogenase (dihydrolipoamide) reversible | S-Acetyldihydrolipoamide + CoA <=> Acetyl-CoA + dihydrolipoamide | cytosol | 2.3.1.12 | Q9C_RS10665 | -
pyruvate dehydrogenase (dihydrolipoamide dehydrogenase) | dihydrolipoamide + NAD+ => H+ + lipoamide + NADH | cytosol | 1.8.1.4 | Q9C_RS11825 or Q9C_RS10670 | -
alcohol dehydrogenase (ethanol) | Ethanol + NAD+ <=> Acetaldehyde + H+ + NADH | cytosol | 1.1.1.1, 1.1.1.71 | Q9C_RS08170 or Q9C_RS11705 or Q9C_RS12610 | -
6-phospho-beta-glucosidase | 6-Phospho-beta-D-glucosyl-(1,4)-D-glucose + H2O => D-Glucose 6-phosphate + D-glucose | cytosol | 3.2.1.86 | Q9C_RS11540 or Q9C_RS05475 or Q9C_RS13180 or Q9C_RS04430 or Q9C_RS10940 or Q9C_RS05570 or Q9C_RS10150 or Q9C_RS16145 | -
aldose 1-epimerase (glucose), reversible | beta D-glucose <=> D-glucose | cytosol | 5.1.3.3 | Q9C_RS09075 or Q9C_RS08440 | -
Hexokinase (D-Glucose:ATP) | ATP + D-glucose => ADP + D-Glucose 6-phosphate + H+ | cytosol | 2.7.1.1, 2.7.1.2 | Q9C_RS13140 or Q9C_RS17035 | -
Enolase | D-Glycerate 2-phosphate <=> H2O + Phosphoenolpyruvate | cytosol | 4.2.1.11 | 1151191.3.1993_3.peg | -
Pyruvate Kinase | ADP + H+ + Phosphoenolpyruvate => ATP + Pyruvate | cytosol | 2.7.1.40 | 1151191.3.982_36.peg | -
L-Lactate Dehydrogenase | L-lactate + NAD+ <=> H+ + NADH + Pyruvate | cytosol | 1.1.1.27 | Q9C_RS06960 or Q9C_RS05250 | -
Pyruvate,phosphate dikinase. | ATP + phosphate + Pyruvate => AMP + H+ + Phosphoenolpyruvate + Diphosphate | cytosol | 2.7.9.1 | Q9C_RS08780 | -
fructose-1-phosphate kinase | ATP + D-Fructose 1-phosphate => ADP + D-Fructose 1,6-bisphosphate + H+ | cytosol | 2.7.1.56 | (Q9C_RS12520 or Q9C_RS13125 or Q9C_RS07215) and (Q9C_RS07335 or Q9C_RS07215) | -
ATPD-glucose 6-phosphotransferase | ATP + beta D-glucose => ADP + beta-D-glucose 6-phosphate + H+ | cytosol | 2.7.1.1 | Q9C_RS17035 or Q9C_RS13140 | -
Phosphofructokinase | ATP + D-Tagatose 6-phosphate => ADP + H+ + D-Tagatose 1,6-biphosphate | cytosol | 2.7.1.11 | ((Q9C_RS07335 or Q9C_RS07215) and (Q9C_RS07215 or Q9C_RS12520 or Q9C_RS13125)) or Q9C_RS08885 | -
Phosphoglycerate Mutase | D-Glycerate 2-phosphate <=> 3-Phospho-D-glycerate | cytosol | 5.4.2.1, 5.4.2.11, 5.4.2.12 | 1151191.3.179_33.peg | -